One subsystem of Model Exported from COBRA Toolbox (emilpaulitz/PCM), a genome-scale metabolic model of an organism or community that the file does not name: 4 reactions and 5 genes.

1. ATP:UMP phosphotransferase, EC 2.7.4.14, 2.7.4.22
   Adenosine 5-triphosphate + Uridine 5-phosphate <=> Adenosine 5-diphosphate + Uridine diphosphate  (chloroplast)
   Genes: LOC103703154

2. ATP:CMP phosphotransferase, EC 2.7.4.14, 2.7.4.25
   Adenosine 5-triphosphate + Cytidine 5-monophosphate <=> Adenosine 5-diphosphate + CDP  (chloroplast)
   Note: Imported from aragem model, gpr from Uniprot

3. ATP:CDP phosphotransferase, EC 2.7.4.6
   Adenosine 5-triphosphate + CDP => Adenosine 5-diphosphate + Cytidine triphosphate  (chloroplast)
   Genes: LOC103712527 or LOC103714470 or lcl_NC_052398.1_prot_XP_008797299.3_1545 or lcl_NC_052402.1_prot_XP_026663227.1_945

4. ATP:UDP phosphotransferase, EC 2.7.4.6
   Adenosine 5-triphosphate + Uridine diphosphate => Adenosine 5-diphosphate + Uridine triphosphate  (chloroplast)
   Genes: LOC103712527 or LOC103714470 or lcl_NC_052398.1_prot_XP_008797299.3_1545 or lcl_NC_052402.1_prot_XP_026663227.1_945

Subsystem: MetaCyc:pyrimidine ribonucleotides interconversion